A KEGG organism pathway
Organism: Aromatoleum aromaticum (Prokaryotes > Bacteria > Betaproteobacteria > Aromatoleum)
Projected from a reference pathway through KEGG orthologs, so not all of it need apply to this organism.

Reaction sequence 1 (genes listed for only part of it):
1) Sulfate => Adenylyl sulfate. ATP + Sulfate <=> Diphosphate + Adenylyl sulfate (R00529, EC 2.7.7.4). Catalysed by sulfate adenylyltransferase subunit 1: cysN (ebA2628); sulfate adenylyltransferase subunit 2: cysD (ebA2625).
2) Adenylyl sulfate => 3'-Phosphoadenylyl sulfate. Reaction R00509. No gene is listed for this step.
3) 3'-Phosphoadenylyl sulfate => Sulfite. Thioredoxin + 3'-Phosphoadenylyl sulfate <=> Thioredoxin disulfide + Sulfite + Adenosine 3',5'-bisphosphate (R02021, EC 1.8.4.8). Catalysed by phosphoadenosine phosphosulfate reductase: cysH (ebA2623).
4) Sulfite => Hydrogen sulfide. Hydrogen sulfide + 3 NADP+ + 3 H2O <=> Sulfite + 3 NADPH + 3 H+ (R00858, EC 1.8.1.2). Catalysed by sulfite reductase (NADPH) flavoprotein alpha-component: ebA3193; sulfite reductase (NADPH) hemoprotein beta-component: cysI (ebA2619).

Further reactions:
Thiosulfate => Tetrathionate. 2 Thiosulfate + 2 Ferricytochrome c <=> Tetrathionate + 2 Ferrocytochrome c (R00029, EC 1.8.2.2). Catalysed by thiosulfate dehydrogenase: cytC5 (ebA618).
Hydrogen sulfide => L-Cysteine. O-Acetyl-L-serine + Hydrogen sulfide <=> L-Cysteine + Acetate (R00897, EC 2.5.1.47). Catalysed by cysteine synthase: cysK (ebA4678).
Links Tetrathionate and Thiosulfate. Tetrathionate + 2 e- <=> 2 Thiosulfate (R10150). Catalysed by tetrathionate reductase subunit A: ttrA (ebD4); tetrathionate reductase subunit B: ttrB (ebA3055); tetrathionate reductase subunit C: ttrC (ebA3056).

The pathway described above: Sulfur cycle - Aromatoleum aromaticum
KEGG pathway eba01320
Class: Pathway map

Sulfur is one of the six most common chemical elements CHNOPS that constitute living organisms. This map shows a biogeochemical cycle of sulfur compounds and how different microorganisms are responsible for chemical transformations under different environments including atmospheric, hydrospheric and lithospheric environments. Details of chemical reactions and responsible enzymes are shown in map00920 for Sulfur metabolism. Here chemical transformations are represented by KEGG modules, including sulfur reduction from elemental sulfur to hydrogen sulfide by sulfur-reducing bacteria and archaea, sulfide oxidation from hydrogen sulfide to elemental sulfur by sulfur-oxidizing phototrophs, sulfur oxidataion from thiosulfate to sulfate by sulfur-oxidizing chemotrophs, dissimilatory sulfate reduction by sulfate-reducing bacteria and archaea, and assimilatory sulfate reduction by both prokaryotes and eukaryotes excluding animals.

Modules complete in this genome:
Cysteine biosynthesis, serine => cysteine (M00021)
